One subsystem of KBase model GCF_000195995.1, a genome-scale metabolic model of Salmonella enterica subsp. enterica serovar Typhi str. CT18: 12 reactions and 21 genes.
The model file names no subsystems; reactions are grouped by the subsystem or pathway that their identifiers have in BiGG, VMH, KEGG or MetaCyc, so a group may be only a fragment of its pathway.

1. (R)-Glycerate:NAD+ oxidoreductase, EC 1.1.1.60
   NAD + Glycerate ⇌ NADH + H+ + Tartronate semialdehyde  (cytosol)
   Genes: STY0567 and STY3430
   KEGG R01745

2. hydroxypyruvate aldose-ketose-isomerase, EC 5.3.1.22
   Hydroxypyruvate ⇌ Tartronate semialdehyde  (cytosol)
   Genes: STY3040 and STY0566
   KEGG R01394

3. (R)-Glycerate:NADP+ oxidoreductase, EC 1.1.1.60
   NADP + Glycerate ⇌ NADPH + H+ + Tartronate semialdehyde  (cytosol)
   Genes: STY0567 and STY3430
   KEGG R01747

4. isocitrate glyoxylate-lyase (succinate-forming), EC 4.1.3.1
   Isocitrate ⇌ Succinate + Glyoxalate  (cytosol)
   Genes: STY4402
   KEGG R00479

5. aldehyde dehydrogenase (glyoxylate, NAD)
   H2O + NAD + Glyoxalate ⇌ NADH + 2 H+ + Oxalate  (cytosol)
   Genes: STY3298 and HCM1.225 [HCM1_._225]

6. glyoxylate carboxy-lyase (dimerizing; tartronate-semialdehyde-forming), EC 4.1.1.47
   2 Glyoxalate + H+ → CO2 + Tartronate semialdehyde  (cytosol)
   Genes: STY0565
   KEGG R00013

7. 4-hydroxy-2-oxoglutarate glyoxylate-lyase (pyruvate-forming), EC 4.1.3.16, 4.1.3.42
   4-Hydroxy-2-oxoglutarate ⇌ Pyruvate + Glyoxalate  (cytosol)
   Genes: STY2091 and STY4786 and STY4018
   KEGG R00470

8. (R,R)-tartrate hydro-lyase (oxaloacetate-forming), EC 4.2.1.32
   Tartrate → H2O + Oxaloacetate  (cytosol)
   Genes: STY3534 or STY3535
   KEGG R00339

9. hydrogen-peroxide:hydrogen-peroxide oxidoreductase, EC 1.11.1.21, 1.11.1.6
   2 H2O2 → 2 H2O + O2  (cytosol)
   Genes: STY3760 and STY1793
   KEGG R00009

10. 10-Formyltetrahydrofolate amidohydrolase, EC 3.5.1.10
   H2O + 10-Formyltetrahydrofolate → Formate + H+ + Tetrahydrofolate  (cytosol)
   Genes: STY1294
   KEGG R00944

11. Formate:NAD+ oxidoreductase, EC 1.17.1.9, 1.2.1.2
   NAD + Formate → NADH + CO2  (cytosol)
   Genes: STY3839 or STY3842 or STY3841 or STY3838
   KEGG R00519

12. 2-Phosphoglycolate phosphohydrolase, EC 3.1.3.18
   H2O + 2-Phosphoglycolate → Phosphate + Glycolate  (cytosol)
   Genes: STY4314
   KEGG R01334

Subsystem: Glyoxylate and dicarboxylate metabolism